Tepidimicrobiaceae_MAG_03__testmultiplegenomes_RAST_fbamodel_SEED_model (TheMEMOLab/SalmonMicrobialGenomeAtlas_SMGA): Methane metabolism
Organism: an organism or community that the file does not name
4 reactions and 3 genes.
The model file names no subsystems; reactions are grouped by the subsystem or pathway that their identifiers have in BiGG, VMH, KEGG or MetaCyc, so a group may be only a fragment of its pathway.

- GSH + Formaldehyde ⇌ S-(Hydroxymethyl)glutathione in the cytosol_0. S-(hydroxymethyl)glutathione synthase (EC 4.4.1.22), encoded by unknown gene.
- ATP + D-fructose-6-phosphate → ADP + H+ + D-fructose-1,6-bisphosphate in the cytosol_0. ATP:D-fructose-6-phosphate 1-phosphotransferase (EC 2.7.1.11), encoded by Tepidimicrobiaceae_MAG_03__testmultiplegenomes.RAST.CDS.1650.
- H2O + D-fructose-1,6-bisphosphate → Phosphate + D-fructose-6-phosphate in the cytosol_0. D-Fructose-1,6-bisphosphate 1-phosphohydrolase (EC 3.1.3.11), encoded by Tepidimicrobiaceae_MAG_03__testmultiplegenomes.RAST.CDS.130.
- D-fructose-1,6-bisphosphate ⇌ Glycerone-phosphate + Glyceraldehyde3-phosphate in the cytosol_0. D fructose 1 6 bisphosphate D glyceraldehyde 3 phosphate lyase glycerone phosphate forming (EC 4.1.2.13), encoded by Tepidimicrobiaceae_MAG_03__testmultiplegenomes.RAST.CDS.293.

Genes: Tepidimicrobiaceae_MAG_03__testmultiplegenomes.RAST.CDS.1650, Tepidimicrobiaceae_MAG_03__testmultiplegenomes.RAST.CDS.130, Tepidimicrobiaceae_MAG_03__testmultiplegenomes.RAST.CDS.293